Generic genome-scale metabolic model of Homo sapiens (QuantitativeBiology/ai-hackathon-humangem): Biopterin metabolism
Organism: Homo sapiens
27 reactions and 12 genes.

1. GTP 7,8-8,9-dihydrolase, EC 3.5.4.16
   GTP + H2O → 6-[(1S,2R)-1,2-dihydroxy-3-triphosphooxypropyl]-7,8-dihydropterin + formate + H+  (cytosol)
   Genes: GCH1
   Evidence: PMID 10727395

2. 6-pyruvoyltetrahydropterin synthase, EC 4.2.3.12
   6-[(1S,2R)-1,2-dihydroxy-3-triphosphooxypropyl]-7,8-dihydropterin → 6-pyruvoyltetrahydropterin + triphosphate  (cytosol)
   Genes: PTS
   Evidence: PMID 7493990

3. tetrahydrobiopterin:NADP+ oxidoreductase (6-pyruvoyltetrahydropterin-forming), EC 1.1.1.153
   6-pyruvoyltetrahydropterin + 2 H+ + 2 NADPH ⇌ 2 NADP+ + tetrahydrobiopterin  (cytosol)
   Genes: SPR

4. L-Tryptophan, Tetrahydrobiopterin:Oxygen Oxidoreductase (5-Hydroxylating), EC 1.14.16.4
   O2 + tetrahydrobiopterin + tryptophan → 5-hydroxy-L-tryptophan + dihydrobiopterin + H2O  (cytosol)
   Genes: TPH1 or TPH2

5. 5,6,7,8-tetrahydrobiopterin:NADP+ oxidoreductase, EC 1.5.1.34
   dihydrobiopterin + H+ + NADPH ⇌ NADP+ + tetrahydrobiopterin  (cytosol)
   Genes: QDPR
   Evidence: PMID 7317032

6. 5-methyl-THF to 5,10-methylene-THF conversion
   5-methyl-THF + dihydrobiopterin → 5,10-methylene-THF + H+ + tetrahydrobiopterin  (cytosol)

7. 6-Lactoyl-5,6,7,8-tetrahydropterin:NADP+ 2'-oxidoreductase, EC 1.1.1.153, 1.1.1.220
   6-pyruvoyltetrahydropterin + H+ + NADPH → 6-lactoyl-5,6,7,8-tetrahydropterin + NADP+  (cytosol)
   Genes: SPR
   Evidence: PMID 1883349, 2511841

8. tetrahydrobiopterin:NADP+ oxidoreductase, EC 1.1.1.153
   6-lactoyl-5,6,7,8-tetrahydropterin + H+ + NADPH → NADP+ + tetrahydrobiopterin  (cytosol)
   Genes: SPR
   Evidence: PMID 1883349

9. 7,8-dihydroneopterin-3'-triphosphate phosphohydrolase (alkaline optimum), EC 3.1.3.1
   6-[(1S,2R)-1,2-dihydroxy-3-triphosphooxypropyl]-7,8-dihydropterin + 3 H2O → dihydroneopterin + 2 H+ + 3 Pi  (cytosol)
   Genes: ALPL or ALPP or ALPG or ALPI
   Evidence: PMID 1730777

10. GTP cyclohydrolase, EC 3.5.4.16
   2,5-diamino-6-(5-triphosphoryl-3,4-trihydroxy-2-oxopentyl)-amino-4-oxopyrimidine ⇌ 6-[(1S,2R)-1,2-dihydroxy-3-triphosphooxypropyl]-7,8-dihydropterin + H2O  (cytosol)
   Genes: GCH1
   Evidence: PMID 10727395

11. formamidopyrimidine nucleoside triphosphate amidohydrolase, EC 3.5.4.16
   2,5-diaminopyrimidine nucleoside triphosphate + formate + H+ ⇌ formamidopyrimidine nucleoside triphosphate + H2O  (cytosol)
   Genes: GCH1
   Evidence: PMID 10727395

12. GTP 7,8-8,9-dihydrolase, EC 3.5.4.16
   GTP + H2O → 6-[(1S,2R)-1,2-dihydroxy-3-triphosphooxypropyl]-7,8-dihydropterin + formate + H+  (nucleus)
   Genes: GCH1
   Evidence: PMID 10727395

13. GTP cyclohydrolase, EC 3.5.4.16
   2,5-diamino-6-(5-triphosphoryl-3,4-trihydroxy-2-oxopentyl)-amino-4-oxopyrimidine ⇌ 6-[(1S,2R)-1,2-dihydroxy-3-triphosphooxypropyl]-7,8-dihydropterin + H2O  (nucleus)
   Genes: GCH1
   Evidence: PMID 10727395

14. 6-pyruvoyltetrahydropterin synthase, EC 4.2.3.12
   6-[(1S,2R)-1,2-dihydroxy-3-triphosphooxypropyl]-7,8-dihydropterin → 6-pyruvoyltetrahydropterin + triphosphate  (nucleus)

15. tetrahydrobiopterin:NADP+ oxidoreductase (6-pyruvoyltetrahydropterin-forming), EC 1.1.1.153
   6-pyruvoyltetrahydropterin + 2 H+ + 2 NADPH → 2 NADP+ + tetrahydrobiopterin  (nucleus)
   Genes: SPR

16. formamidopyrimidine nucleoside triphosphate amidohydrolase, EC 3.5.4.16
   2,5-diaminopyrimidine nucleoside triphosphate + formate + H+ ⇌ formamidopyrimidine nucleoside triphosphate + H2O  (nucleus)
   Genes: GCH1
   Evidence: PMID 10727395

17. GTP 8,9-hydrolase, EC 3.5.4.16
   GTP + H2O → formamidopyrimidine nucleoside triphosphate  (cytosol)
   Genes: GCH1
   Evidence: PMID 10727395

18. GTP 8,9-hydrolase, EC 3.5.4.16
   GTP + H2O → formamidopyrimidine nucleoside triphosphate  (nucleus)
   Genes: GCH1
   Evidence: PMID 10727395

19. 4a-hydroxytetrahydrobiopterin dehydratase (4alpha-hydroxytetrahydrobiopterin), EC 4.2.1.96
   4alpha-hydroxytetrahydrobiopterin ⇌ H2O + O2-4a-cyclic-tetrahydrobiopterin  (cytosol)
   Genes: PCBD2 or PCBD1
   Evidence: PMID 10727395, 8921004, 10727395, 10727395, 10727395

20. 4a-hydroxytetrahydrobiopterin dehydratase (O2-4a-cyclic-tetrahydrobiopterin), EC 4.2.1.96
   O2-4a-cyclic-tetrahydrobiopterin ⇌ quinonoid dihydrobiopterin  (cytosol)
   Genes: PCBD2 or PCBD1

21. 4a-hydroxytetrahydrobiopterin hydro-lyase, EC 4.2.1.96
   4alpha-hydroxytetrahydrobiopterin ⇌ H2O + quinonoid dihydrobiopterin  (cytosol)
   Genes: PCBD2 or PCBD1
   Evidence: PMID 1988938, 1355046, 10727395

22. 4a-hydroxytetrahydrobiopterin dehydratase (4alpha-hydroxytetrahydrobiopterin), EC 4.2.1.96
   4alpha-hydroxytetrahydrobiopterin ⇌ H2O + O2-4a-cyclic-tetrahydrobiopterin  (nucleus)
   Genes: PCBD2 or PCBD1
   Evidence: PMID 10727395, 8921004, 10727395, 10727395, 10727395

23. 4a-hydroxytetrahydrobiopterin dehydratase (O2-4a-cyclic-tetrahydrobiopterin), EC 4.2.1.96
   O2-4a-cyclic-tetrahydrobiopterin ⇌ quinonoid dihydrobiopterin  (nucleus)
   Genes: PCBD2 or PCBD1
   Evidence: PMID 8921004

24. 4a-hydroxytetrahydrobiopterin hydro-lyase, EC 4.2.1.96
   4alpha-hydroxytetrahydrobiopterin ⇌ H2O + quinonoid dihydrobiopterin  (nucleus)
   Genes: PCBD2 or PCBD1
   Evidence: PMID 1988938, 1355046, 10727395

25. 2,5-diaminopyrimidine nucleoside triphosphate mutase, EC 3.5.4.16
   2,5-diamino-6-(5-triphosphoryl-3,4-trihydroxy-2-oxopentyl)-amino-4-oxopyrimidine ⇌ 2,5-diaminopyrimidine nucleoside triphosphate  (cytosol)
   Genes: GCH1
   Evidence: PMID 10727395

26. 2,5-diaminopyrimidine nucleoside triphosphate mutase, EC 3.5.4.16
   2,5-diamino-6-(5-triphosphoryl-3,4-trihydroxy-2-oxopentyl)-amino-4-oxopyrimidine ⇌ 2,5-diaminopyrimidine nucleoside triphosphate  (nucleus)
   Genes: GCH1
   Evidence: PMID 10727395

27. 4a-hydroxytetrahydrobiopterin hydro-lyase, EC 4.2.1.96
   4alpha-hydroxytetrahydrobiopterin → dihydrobiopterin + H2O  (cytosol)
   Genes: PCBD2 or PCBD1

Genes: TPH1, TPH2, GCH1, PTS, SPR, QDPR, PCBD2, PCBD1, ALPL, ALPP, ALPG, ALPI